Folate Biosynthesis (SMP0426667)

Organism: Campylobacter jejuni subsp. jejuni NCTC 11168
Category: Metabolite Pathway / Metabolic
Propagated by homology from SMP0000925

Description:
The biosynthesis of folic acid begins as a product of purine nucleotides de novo biosynthesis pathway. Purine nucleotides are involved in a reaction with water through a GTP cyclohydrolase 1 protein complex, resulting in a hydrogen ion, formic acid and 7,8-dihydroneopterin 3-triphosphate. The latter compound is dephosphorylated through a dihydroneopterin triphosphate pyrophosphohydrolase resulting in the release of a pyrophosphate, hydrogen ion and 7,8-dihydroneopterin 3-phosphate. The latter product reacts with water spontaneously resulting in the release of a phosphate and a 7,8 -dihydroneopterin. 7,8 -dihydroneopterin reacts with a dihydroneopterin aldolase, releasing a glycoaldehyde and 6-hydroxymethyl-7,9-dihydropterin. Continuing, 6-hydroxymethyl-7,9-dihydropterin is phosphorylated with a ATP-driven 6-hydroxymethyl-7,8-dihydropterin pyrophosphokinase resulting in a (2-amino-4-hydroxy-7,8-dihydropteridin-6-yl)methyl diphosphate. Chorismate is metabolized by reacting with L-glutamine through a 4-amino-4-deoxychorismate synthase resulting in L-glutamic acid and 4-amino-4-deoxychorismate. The latter product is then catalyzed via an aminodeoxychorismate lyase resulting in pyruvic acid, hydrogen ion and p-aminobenzoic acid. (2-amino-4-hydroxy-7,8-dihydropteridin-6-yl)methyl diphosphate and p-aminobenzoic acid react with the help of a dihydropteroate synthase resulting in pyrophosphate and 7,8-dihydropteroic acid. This compound then reacts with L-glutamic acid through an ATP driven bifunctional folylpolyglutamate synthease / dihydrofolate synthease resulting in a 7,8-dihydrofolate monoglutamate. 7,8-dihydrofolate monoglutamate is then reduced via a NADPH mediated dihydrofolate reductase resulting in a tetrahydrofate which will continue and become a metabolite of the folate pathway